16bestgem Phytophthora infestans: terminal O-glycans residues modification (via type 2 precursor disaccharide)
Organism: Phytophthora infestans
3 reactions and 2 genes.

1. beta-N-acetylglucosaminylglycopeptide beta-1,4-galactosyltransferase
   UDP-α-D-galactose + an N-acetyl-β-D-glucosaminyl-R → a type 2 histo-blood group antigen precursor disaccharide + H+ + UDP  (cytosol)
   Genes: PITG_00160T0 and PITG_08773T0

2. beta-N-acetylglucosaminylglycopeptide beta-1,4-galactosyltransferase
   UDP-α-D-galactose + an N-acetyl-β-D-glucosaminyl-(1,3)-β-D-galactosyl-(1,4)-N-acetyl-β-D-glucosaminyl-R → an i antigen + H+ + UDP  (cytosol)
   Genes: PITG_00160T0 and PITG_08773T0

3. beta-N-acetylglucosaminylglycopeptide beta-1,4-galactosyltransferase
   UDP-α-D-galactose + a β-D-Gal-(1→4)-β-D-GlcNAc-(1→3)-[β-D-GlcNAc-(1→6)]-β-D-Gal-(1→4)-β-D-GlcNAc-R → an I antigen + H+ + UDP  (cytosol)
   Genes: PITG_00160T0 and PITG_08773T0